Cholesterol metabolism in Parageobacillus toebii
Subsystem of Parageobacillus_toebii_MAG_02_testmultiplegenomes (TheMEMOLab/SalmonMicrobialGenomeAtlas_SMGA), a genome-scale metabolic model of Parageobacillus toebii. It holds 4 reactions and 3 genes.

1. Dimethylallyltranstransferase, EC 2.5.1.1
   Dimethylallyl diphosphate + Isopentenyl diphosphate => Geranyl diphosphate + Diphosphate  (cytosol)
   Genes: Parageobacillus_toebii_MAG_02__testmultiplegenomes.RAST.CDS.816

2. Geranyltranstransferase, EC 2.5.1.10
   Geranyl diphosphate + Isopentenyl diphosphate => Farnesyl diphosphate + Diphosphate  (cytosol)
   Genes: Parageobacillus_toebii_MAG_02__testmultiplegenomes.RAST.CDS.1891 or Parageobacillus_toebii_MAG_02__testmultiplegenomes.RAST.CDS.816

3. Farnesyltranstransferase (Trans, Trans, Cis-Geranylgeranyl Diphosphate-Generating), EC 2.5.1.-
   Farnesyl diphosphate + Isopentenyl diphosphate => Diphosphate + trans,trans,cis-Geranylgeranyl diphosphate  (cytosol)
   Genes: Parageobacillus_toebii_MAG_02__testmultiplegenomes.RAST.CDS.2878

4. Octaprenyl pyrophosphate synthase, EC 2.5.1.90
   Farnesyl diphosphate + 5 Isopentenyl diphosphate => all-trans-Octaprenyl diphosphate + 5 Diphosphate  (cytosol)
   Genes: Parageobacillus_toebii_MAG_02__testmultiplegenomes.RAST.CDS.816